One subsystem of AGORA2 Bifidobacterium longum subsp longum 44B, a genome-scale metabolic model of Bifidobacterium longum subsp longum 44B, version 2.01: 8 reactions and 5 genes.

1. 1-alpha-D-Galactosyl-myo-inositol galactohydrolase
   Galactinol + H2O <=> D-Galactose + myo-inositol  (cytosol)
   Genes: WP_007055166.1

2. ATP:1D-Myo-Inositol-1, 3, 4-Trisphosphate 5-Phosphotransferase, EC 2.7.1.159
   ATP + 1D-myo-inositol 1,3,4-trisphosphate(6-) => ADP + H+ + 1D-myo-inositol 1,3,4,5-tetrakisphosphate(8-)  (cytosol)
   Genes: HMPREF1312_RS02725
   Rhea 13256; KEGG R03428

3. Inositol-1, 3, 4-Trisphosphate 6-Kinase, EC 2.7.1.134
   ATP + 1D-myo-inositol 1,3,4-trisphosphate(6-) => ADP + H+ + myo-inositol 1,3,4,6-tetrakisphosphate(8-)  (cytosol)
   Genes: HMPREF1312_RS02725

4. Myo-Inositol 1-Phosphatase, EC 3.1.3.25
   H2O + 1D-myo-inositol 1-phosphate(2-) => myo-inositol + phosphate  (cytosol)
   Genes: HMPREF1312_RS06030
   Rhea 27673; KEGG R01185; MetaNetX MNXR101570

5. Myo-Inositol 3-Phosphatase, EC 3.1.3.25
   H2O + 1D-myo-inositol 3-phosphate(2-) => myo-inositol + phosphate  (cytosol)
   Genes: HMPREF1312_RS06030
   Rhea 30742; KEGG R01187; MetaNetX MNXR101574

6. Myo-Inositol 4-Phosphatase, EC 3.1.3.25
   H2O + 1D-myo-inositol 4-phosphate(2-) => myo-inositol + phosphate  (cytosol)
   Genes: HMPREF1312_RS06030
   Rhea 30738; KEGG R01186; MetaNetX MNXR101579

7. myo-Inositol-hexakisphosphate 6-phosphohydrolase
   H2O + myo-inositol hexakisphosphate(12-) <=> myo-inositol 1,3,4,5,6-pentakisphosphate(10-) + phosphate  (cytosol)
   Genes: HMPREF1312_RS06010

8. ATP:1-phosphatidyl-1D-myo-inositol-4-phosphate 5-phosphotransferase
   ATP + 1-phosphatidyl-1D-myo-inositol 4-phosphate(3-) <=> ADP + H+ + phosphatidylinositol 4,5-bisphosphate  (cytosol)
   Genes: WP_007052140.1

Subsystem: Inositol phosphate metabolism